Organism: Mus musculus
Category: Metabolite Pathway / Metabolic
Propagated by homology from SMP0020793

## Summary
A triglyceride (TG, triacylglycerol, TAG, or triacylglyceride) is an ester derived from glycerol and three fatty acids. Triglycerides are the main constituents of body fat in humans and other animals, as well as vegetable fat. They are also present in the blood to enable the bidirectional transference of adipose fat and blood glucose from the liver, and are a major component of human skin oils (Wikipedia). De novo biosynthesis of triglycerides is also known as the phosphatidic acid pathway, and it is mainly associated with the liver and adipose tissue. All membrane-localized enzymes are coloured dark green in the image. First, dihydroxyacetone phosphate (or glycerone phosphate) from glycolysis is used by the cytosolic enzyme glycerol-3-phosphate dehydrogenase [NAD(+)] to synthesize sn-glycerol 3-phosphate. Second, the mitochondrial outer membrane enzyme glycerol-3-phosphate acyltransferase esterifies an acyl-group to the sn-1 position of sn-glycerol 3-phosphate to form 1-acyl-sn-glycerol 3-phosphate (lysophosphatidic acid or LPA). The next three steps are localized to the endoplasmic reticulum membrane. The enzyme 1-acyl-sn-glycerol-3-phosphate acyltransferase converts LPA into phosphatidic acid (1,2-diacyl-sn-glycerol 3-phosphate) by esterifying an acyl-group to the sn-2 position of the glycerol backbone. Next, magnesium-dependent phosphatidate phosphatase catalyzes the conversion of phosphatidic acid into diacylglycerol. Last, the enzyme diacylglycerol O-acyltransferase synthesizes triacylglycerol from diacylglycerol and a fatty acyl-CoA.

## Reactions and transport
1. NADH + Dihydroxyacetone phosphate + Hydrogen Ion => NAD + Glycerol 3-phosphate; enzyme: Glycerol-3-phosphate dehydrogenase [NAD(+)], cytoplasmic (Gpd1)
2. Myristoleoyl-CoA + Glycerol 3-phosphate => Coenzyme A + LPA(14:1(9Z)/0:0); enzyme: Glycerol-3-phosphate acyltransferase 1, mitochondrial (Gpam)
3. Transport: LPA(14:1(9Z)/0:0) [Mitochondrial Outer Membrane] => LPA(14:1(9Z)/0:0) [Endoplasmic Reticulum Membrane]
4. Myristoleoyl-CoA + LPA(14:1(9Z)/0:0) => Coenzyme A + PA(14:1(9Z)/14:1(9Z)); enzyme: 1-acyl-sn-glycerol-3-phosphate acyltransferase beta (Agpat2)
5. Water + PA(14:1(9Z)/14:1(9Z)) => DG(14:1(9Z)/14:1(9Z)/0:0) + Phosphate; enzyme: Phosphatidate phosphatase LPIN1 (Lpin1)
6. alpha-Linolenoyl-CoA + DG(14:1(9Z)/14:1(9Z)/0:0) => Coenzyme A + TG(14:1(9Z)/14:1(9Z)/18:3(9Z,12Z,15Z)); enzyme: Diacylglycerol O-acyltransferase 1 (Dgat1)

## Linked pathways
Glycolysis via Dihydroxyacetone phosphate

## Proteins
Diacylglycerol O-acyltransferase 1 (Dgat1, Q9Z2A7); Glycerol-3-phosphate acyltransferase 1, mitochondrial (Gpam, Q61586); Phosphatidate phosphatase LPIN1 (Lpin1, Q91ZP3); 1-acyl-sn-glycerol-3-phosphate acyltransferase beta (Agpat2, Q8K3K7); Glycerol-3-phosphate dehydrogenase [NAD(+)], cytoplasmic (Gpd1, P13707)

## Metabolites
Coenzyme A; DG(14:1(9Z)/14:1(9Z)/0:0); Dihydroxyacetone phosphate; Glycerol 3-phosphate; Hydrogen Ion; LPA(14:1(9Z)/0:0); Myristoleoyl-CoA; NAD; NADH; PA(14:1(9Z)/14:1(9Z)); Phosphate; TG(14:1(9Z)/14:1(9Z)/18:3(9Z,12Z,15Z)); Water; alpha-Linolenoyl-CoA

## References
PMID 8944226, PMID 3027100, PMID 3755721, PMID 3015943, PMID 11792863, PMID 11138012, PMID 16141072

Pathway: De Novo Triacylglycerol Biosynthesis TG(14:1(9Z)/14:1(9Z)/18:3(9Z,12Z,15Z)) (SMP0064346, PW065356)